A KEGG organism pathway
Organism: Tardiphaga sp. vice278 (Prokaryotes > Bacteria > Alphaproteobacteria > Tardiphaga)
Projected from a reference pathway through KEGG orthologs, so not all of it need apply to this organism.
Only part of this genome's gene assignments is listed here.

[Reaction sequence 1 (genes listed for only part of it)]
1. UMP <=> UDP. ATP + UMP <=> ADP + UDP (R00158, EC 2.7.4.22). Catalysed by uridylate kinase: FNL53_14005.
2. UDP <=> UTP. Reaction R00156.
3. UTP => CTP. ATP + UTP + Ammonia <=> ADP + Orthophosphate + CTP (R00571, EC 6.3.4.2). Catalysed by CTP synthase: FNL53_14135. Alternatively: ATP + UTP + L-Glutamine + H2O <=> ADP + Orthophosphate + CTP + L-Glutamate (R00573, EC 6.3.4.2). Catalysed by CTP synthase: FNL53_14135.
4. CTP <=> CDP. Reaction R00570.

[Further reactions]
dTMP => dTDP. ATP + dTMP <=> ADP + dTDP (R02094, EC 2.7.4.9). Catalysed by dTMP kinase: FNL53_15895.
IMP => Inosine. IMP + H2O <=> Inosine + Orthophosphate (R01126, EC 3.1.3.5). Catalysed by 5'/3'-nucleotidase: surE (FNL53_16760).
AMP => Adenosine. AMP + H2O <=> Adenosine + Orthophosphate (R00183, EC 3.1.3.5). Catalysed by 5'/3'-nucleotidase: surE.
Hypoxanthine => Xanthine. Hypoxanthine + NAD+ + H2O <=> Xanthine + NADH + H+ (R01768, EC 1.17.1.4). Catalysed by xanthine dehydrogenase YagR molybdenum-binding subunit: FNL53_01205; xanthine dehydrogenase YagT iron-sulfur-binding subunit: paoA (FNL53_01215).
Xanthosine 5'-phosphate => GMP. ATP + Xanthosine 5'-phosphate + Ammonia <=> AMP + Diphosphate + GMP (R01230, EC 6.3.5.2). Catalysed by GMP synthase (glutamine-hydrolysing): guaA (FNL53_13350).
Xanthosine 5'-phosphate => GMP. ATP + Xanthosine 5'-phosphate + L-Glutamine + H2O <=> AMP + Diphosphate + GMP + L-Glutamate (R01231, EC 6.3.5.2). Catalysed by GMP synthase (glutamine-hydrolysing): guaA.
GMP => Guanosine. GMP + H2O <=> Guanosine + Orthophosphate (R01227, EC 3.1.3.5). Catalysed by 5'/3'-nucleotidase: surE.
dGMP => Deoxyguanosine. dGMP + H2O <=> Deoxyguanosine + Orthophosphate (R01968, EC 3.1.3.5). Catalysed by 5'/3'-nucleotidase: surE.
UMP => Uridine. UMP + H2O <=> Uridine + Orthophosphate (R00963, EC 3.1.3.5). Catalysed by 5'/3'-nucleotidase: surE.
CMP => Cytidine. CMP + H2O <=> Cytidine + Orthophosphate (R00511, EC 3.1.3.5). Catalysed by 5'/3'-nucleotidase: surE.
dUMP => dUDP. ATP + dUMP <=> ADP + dUDP (R02098, EC 2.7.4.9). Catalysed by dTMP kinase: FNL53_15895.
dUMP => Deoxyuridine. dUMP + H2O <=> Deoxyuridine + Orthophosphate (R02102, EC 3.1.3.5). Catalysed by 5'/3'-nucleotidase: surE.
dCMP => Deoxycytidine. dCMP + H2O <=> Deoxycytidine + Orthophosphate (R01664, EC 3.1.3.5). Catalysed by 5'/3'-nucleotidase: surE.
dTMP => Thymidine. dTMP + H2O <=> Thymidine + Orthophosphate (R01569, EC 3.1.3.5). Catalysed by 5'/3'-nucleotidase: surE.
dTTP => dTMP. dTTP + H2O <=> dTMP + Diphosphate (R11323, EC 3.6.1.9). Catalysed by nucleoside triphosphate diphosphatase: mazG (FNL53_15950).
Xanthosine 5'-phosphate => Xanthosine. Xanthosine 5'-phosphate + H2O <=> Xanthosine + Orthophosphate (R02719, EC 3.1.3.5). Catalysed by 5'/3'-nucleotidase: surE.
ATP => AMP. ATP + H2O <=> AMP + Diphosphate (R00087, EC 3.6.1.9). Catalysed by nucleoside triphosphate diphosphatase: mazG.
GTP => GMP. GTP + H2O <=> GMP + Diphosphate (R00426, EC 3.6.1.9). Catalysed by nucleoside triphosphate diphosphatase: mazG.
UTP => UMP. UTP + H2O <=> UMP + Diphosphate (R00662, EC 3.6.1.9). Catalysed by nucleoside triphosphate diphosphatase: mazG.
CTP => CMP. CTP + H2O <=> CMP + Diphosphate (R00515, EC 3.6.1.9). Catalysed by nucleoside triphosphate diphosphatase: mazG.
2'-Deoxyinosine 5'-phosphate => Deoxyinosine. 2'-Deoxyinosine 5'-phosphate + H2O <=> Deoxyinosine + Orthophosphate (R12958, EC 3.1.3.5). Catalysed by 5'/3'-nucleotidase: surE.
dAMP => Deoxyadenosine. dAMP + H2O <=> Deoxyadenosine + Orthophosphate (R02088, EC 3.1.3.5). Catalysed by 5'/3'-nucleotidase: surE.

The pathway described above: Nucleotide metabolism - Tardiphaga sp. vice278
KEGG pathway tarc01232
Class: Pathway map
